Cysteine Metabolism in an organism or community that the file does not name
Subsystem of iCBI665_updated (TrinhLab/ctherm-gem), a genome-scale metabolic model of an organism or community that the file does not name. It holds 13 reactions and 18 genes.
The model file names no subsystems; reactions are grouped by the subsystem or pathway that their identifiers have in BiGG, VMH, KEGG or MetaCyc, so a group may be only a fragment of its pathway.

1. ATP adenylylsulfate 3 phosphotransferase (ADSK_c0), EC 2.7.1.25
   ATP + APS -> H+ + ADP + 3-phosphoadenylylsulfate  (unknownCompartment1)
   Genes: CLO1313_RS00635_CDS_1

2. adenosine 3 5 bisphosphate sulfite oxidized thioredoxin oxidoreductase 3 phosphoadenosine 5 phosphosulfate forming (PAPSR_c0), EC 1.8.4.8
   3-phosphoadenylylsulfate + trdrd -> H+ + Adenosine 3-5-bisphosphate + Sulfite + trdox  (unknownCompartment1)
   Genes: CLO1313_RS00625_CDS_1 or CLO1313_RS00630_CDS_1

3. Adenosine 3 5 bisphosphate 3 phosphohydrolase (BPNT_c0), EC 3.1.3.7, 3.1.3.97
   H2O + Adenosine 3-5-bisphosphate -> Phosphate + AMP  (unknownCompartment1)
   Genes: CLO1313_RS00635_CDS_1

4. acetyl CoA L serine O acetyltransferase (SERAT_c0), EC 2.3.1.30
   Acetyl-CoA + L-Serine -> CoA + O-Acetyl-L-serine  (unknownCompartment1)
   Genes: CLO1313_RS13840_CDS_1

5. O3 acetyl L serine hydrogen sulfide 2 amino 2 carboxyethyltransferase (CYSS_c0), EC 2.5.1.47, 2.5.1.65
   O-Acetyl-L-serine + H2S -> Acetate + L-Cysteine  (unknownCompartment1)
   Genes: CLO1313_RS12835_CDS_1 or CLO1313_RS11805_CDS_1 or CLO1313_RS11850_CDS_1 or CLO1313_RS12845_CDS_1

6. L Cysteine hydrogen sulfide lyase deaminating pyruvate forming (CYSDS_c0), EC 4.4.1.1, 4.4.1.28, 4.4.1.8
   H2O + L-Cysteine -> H+ + Pyruvate + NH3 + H2S  (unknownCompartment1)
   Genes: CLO1313_RS11800_CDS_1 or CLO1313_RS01965_CDS_1 or CLO1313_RS01970_CDS_1

7. L Cysteine 2 oxoglutarate aminotransferase (CYSTA_c0), EC 2.6.1.1, 2.6.1.3
   L-Glutamate + Mercaptopyruvate <-> 2-Oxoglutarate + L-Cysteine  (unknownCompartment1)
   Genes: CLO1313_RS07420_CDS_1 or CLO1313_RS09395_CDS_1 or CLO1313_RS01930_CDS_1 or CLO1313_RS08370_CDS_1

8. L cysteate 2 oxoglutarate aminotransferase (AATC_c0), EC 2.6.1.1
   2-Oxoglutarate + L-Cysteate <-> L-Glutamate + 3-Sulfopyruvate  (unknownCompartment1)
   Genes: CLO1313_RS07420_CDS_1 or CLO1313_RS09395_CDS_1 or CLO1313_RS01930_CDS_1 or CLO1313_RS08370_CDS_1

9. L cysteinylglycine dipeptidase (AMPTASECG_c0), EC 3.4.11.1, 3.4.11.2, 3.4.11.23
   H2O + Cys-Gly <-> Glycine + L-Cysteine  (unknownCompartment1)
   Genes: CLO1313_RS03625_CDS_1

10. O3 Acetyl L serine acetate lyase adding hydrogen sulfide (SLCYSS_c0), EC 2.5.1.47
   O-Acetyl-L-serine + H2S2O3 -> H+ + Acetate + S-sulfocysteine  (unknownCompartment1)
   Genes: CLO1313_RS11800_CDS_1 or CLO1313_RS12835_CDS_1 or CLO1313_RS11850_CDS_1 or CLO1313_RS12845_CDS_1

11. O3 acetyl L serine thiosulfate 2 amino 2 carboxyethyltransferase reducing L cysteine forming (AHSERL4_c0), EC 2.5.1.47, 2.5.1.49, 4.2.99.8
   O-Acetyl-L-serine + trdrd + H2S2O3 -> H+ + Acetate + L-Cysteine + Sulfite + trdox  (unknownCompartment1)
   Genes: CLO1313_RS12835_CDS_1 or CLO1313_RS11805_CDS_1 or CLO1313_RS12845_CDS_1 or CLO1313_RS11850_CDS_1

12. L Cystine L Cysteine lyase deaminating (CTINBL_c0), EC 4.4.1.1, 4.4.1.8, 4.4.1.
   H2O + L-Cystine -> Pyruvate + NH3 + Thiocysteine  (unknownCompartment1)
   Genes: CLO1313_RS11800_CDS_1 or CLO1313_RS01965_CDS_1 or CLO1313_RS01970_CDS_1

13. 3 Mercaptolactate NAD plus oxidoreductase (MCLORi_c0), EC 1.1.1.27
   H+ + NADH + Mercaptopyruvate <-> NAD + 3-Mercaptolactate  (unknownCompartment1)
   Genes: CLO1313_RS05890_CDS_1 or CLO1313_RS09495_CDS_1